Cell Envelope Biosynthesis in an organism or community that the file does not name
Subsystem of SRR9206389.asm1 (Gibbons-Lab/2021_microbiome_course_data), a genome-scale metabolic model of an organism or community that the file does not name. It holds 44 reactions and 29 genes.
The model file names no subsystems; reactions are grouped by the subsystem or pathway that their identifiers have in BiGG, VMH, KEGG or MetaCyc, so a group may be only a fragment of its pathway.

1. 3-hydroxyacyl-[acyl-carrier-protein] dehydratase (n-C8:0), EC 2.3.1.-, 2.3.1.85, 2.3.1.86, 4.2.1.58, 4.2.1.59, 4.2.1.61
   (R)-3-Hydroxyoctanoyl-[acyl-carrier protein] -> H2O + Trans-Oct-2-enoyl-[acyl-carrier protein]  (cytosol)
   Genes: k141_61_9

2. Enoyl-[acyl-carrier-protein] reductase (NADH) (n-C8:0), EC 2.3.1.-
   H+ + NADH + Trans-Oct-2-enoyl-[acyl-carrier protein] -> NAD+ + Octanoyl-ACP (n-C8:0ACP)  (cytosol)
   Genes: k141_33_49

3. Fatty-acyl-ACP hydrolase, EC 3.1.2.21
   H2O + Octanoyl-ACP (n-C8:0ACP) -> Acyl carrier protein + H+ + Octanoate (n-C8:0)  (cytosol)

4. Acyl-[acyl-carrier-protein] synthetase  (n-C14:1), EC 6.2.1.20
   Acyl carrier protein + ATP + Tetradecenoate (n-C14:1) -> AMP + Diphosphate + Cis-tetradec-7-enoyl-[acyl-carrier protein] (n-C14:1)  (cytosol)
   Genes: k141_40_19 or k141_90_86

5. Acyl-[acyl-carrier-protein] synthetase  (n-C16:1)
   Acyl carrier protein + ATP + Hexadecenoate (n-C16:1) -> AMP + Cis-hexadec-9-enoyl-[acyl-carrier protein] (n-C16:1) + Diphosphate  (cytosol)
   Genes: k141_40_19 or k141_90_86

6. Acyl-[acyl-carrier-protein] synthetase  (n-C12:0), EC 6.2.1.
   Acyl carrier protein + ATP + Dodecanoate (n-C12:0) -> AMP + Dodecanoyl-ACP (n-C12:0ACP) + Diphosphate  (cytosol)
   Genes: k141_40_19 or k141_90_86

7. Acyl-[acyl-carrier-protein] synthetase  (n-C8:0), EC 6.2.1.
   Acyl carrier protein + ATP + Octanoate (n-C8:0) -> AMP + Octanoyl-ACP (n-C8:0ACP) + Diphosphate  (cytosol)
   Genes: k141_40_19 or k141_90_86

8. D-alanine-D-alanine ligase (reversible), EC 6.3.2.4
   2 D-Alanine + ATP <-> ADP + D-Alanyl-D-alanine + H+ + Phosphate  (cytosol)
   Genes: k141_66_80

9. UDP-N-acetylmuramoyl-L-alanyl-D-glutamyl-meso-2,6-diaminopimeloyl-D-alanyl-D-alanine synthetase, EC 6.3.2.10
   D-Alanyl-D-alanine + ATP + UDP-N-acetylmuramoyl-L-alanyl-D-gamma-glutamyl-meso-2,6-diaminopimelate -> ADP + H+ + Phosphate + UDP-N-acetylmuramoyl-L-alanyl-D-glutamyl-meso-2,6-diaminopimeloyl-D-alanyl-D-alanine  (cytosol)
   Genes: k141_66_43

10. Phospho-N-acetylmuramoyl-pentapeptide-transferase (meso-2,6-diaminopimelate), EC 2.7.8.13
   Undecaprenyl phosphate + UDP-N-acetylmuramoyl-L-alanyl-D-glutamyl-meso-2,6-diaminopimeloyl-D-alanyl-D-alanine -> Undecaprenyl-diphospho-N-acetylmuramoyl-L-alanyl-D-glutamyl-meso-2,6-diaminopimeloyl-D-alanyl-D-alanine + UMP  (cytosol)
   Genes: k141_36_40

11. UDP-N-acetylglucosamine-N-acetylmuramyl-(pentapeptide)pyrophosphoryl-undecaprenol N-acetylglucosamine transferase, EC 2.4.1.227
   UDP-N-acetyl-D-glucosamine + Undecaprenyl-diphospho-N-acetylmuramoyl-L-alanyl-D-glutamyl-meso-2,6-diaminopimeloyl-D-alanyl-D-alanine -> H+ + Undecaprenyl-diphospho-N-acetylmuramoyl-(N-acetylglucosamine)-L-ala-D-glu-meso-2,6-diaminopimeloyl-D-ala-D-ala + UDP  (cytosol)
   Genes: k141_36_43

12. Fatty-acid-CoA ligase (decanoate transport via vectoral Co-A coupling)
   ATP [cytosol] + CoA [cytosol] + Decanoate (n-C10:0) [periplasm] + H+ [periplasm] -> AMP [cytosol] + Decanoyl-CoA (n-C10:0CoA) [cytosol] + H+ [cytosol] + Diphosphate [cytosol]
   Genes: k141_38_51 or k141_66_105 or k141_90_86 or k141_93_53

13. Fatty-acid-CoA ligase (dodecanoate transport via vectoral Co-A coupling)
   ATP [cytosol] + CoA [cytosol] + Dodecanoate (n-C12:0) [periplasm] + H+ [periplasm] -> AMP [cytosol] + Dodecanoyl-CoA (n-C12:0CoA) [cytosol] + H+ [cytosol] + Diphosphate [cytosol]
   Genes: k141_38_51 or k141_66_105 or k141_90_86 or k141_93_53

14. Fatty-acid-CoA thioesterase (dodecanoate), EC 3.1.2.2
   Dodecanoyl-CoA (n-C12:0CoA) + H2O -> CoA + Dodecanoate (n-C12:0) + H+  (cytosol)

15. Fatty-acid-CoA ligase (tetradecanoate transport via vectoral Co-A coupling)
   ATP [cytosol] + CoA [cytosol] + H+ [periplasm] + Tetradecanoate (n-C14:0) [periplasm] -> AMP [cytosol] + H+ [cytosol] + Diphosphate [cytosol] + Tetradecanoyl-CoA (n-C14:0CoA) [cytosol]
   Genes: k141_38_51 or k141_66_105 or k141_90_86 or k141_93_53

16. Fatty-acid-CoA thioesterase (tetradecanoate), EC 3.1.2.2
   H2O + Tetradecanoyl-CoA (n-C14:0CoA) -> CoA + H+ + Tetradecanoate (n-C14:0)  (cytosol)

17. Fatty-acid-CoA ligase (tetradecenoate transport via vectoral Co-A coupling)
   ATP [cytosol] + CoA [cytosol] + H+ [periplasm] + Tetradecenoate (n-C14:1) [periplasm] -> AMP [cytosol] + H+ [cytosol] + Diphosphate [cytosol] + Tetradecenoyl-CoA (n-C14:1CoA) [cytosol]
   Genes: k141_38_51 or k141_66_105 or k141_90_86 or k141_93_53

18. Fatty-acid-CoA thioesterase (tetradecenoate)
   H2O + Tetradecenoyl-CoA (n-C14:1CoA) -> CoA + H+ + Tetradecenoate (n-C14:1)  (cytosol)

19. Fatty-acid-CoA ligase (hexadecanoate transport via vectoral Co-A coupling)
   ATP [cytosol] + CoA [cytosol] + H+ [periplasm] + Hexadecanoate (n-C16:0) [periplasm] -> AMP [cytosol] + H+ [cytosol] + Palmitoyl-CoA (n-C16:0CoA) [cytosol] + Diphosphate [cytosol]
   Genes: k141_38_51 or k141_66_105 or k141_90_86 or k141_93_53

20. Fatty-acid-CoA thioesterase (hexadecanoate), EC 3.1.2.2, 3.1.2.22
   H2O + Palmitoyl-CoA (n-C16:0CoA) -> CoA + H+ + Hexadecanoate (n-C16:0)  (cytosol)

21. Fatty-acid-CoA ligase (hexadecenoate transport via vectoral Co-A coupling)
   ATP [cytosol] + CoA [cytosol] + H+ [periplasm] + Hexadecenoate (n-C16:1) [periplasm] -> AMP [cytosol] + H+ [cytosol] + Hexadecenoyl-CoA (n-C16:1CoA) [cytosol] + Diphosphate [cytosol]
   Genes: k141_38_51 or k141_66_105 or k141_90_86 or k141_93_53

22. Fatty-acid-CoA thioesterase (hexadecenoate)
   H2O + Hexadecenoyl-CoA (n-C16:1CoA) -> CoA + H+ + Hexadecenoate (n-C16:1)  (cytosol)

23. Fatty-acid-CoA ligase (octadecanoate transport via vectoral Co-A coupling)
   ATP [cytosol] + CoA [cytosol] + H+ [periplasm] + Octadecanoate (n-C18:0) [periplasm] -> AMP [cytosol] + H+ [cytosol] + Diphosphate [cytosol] + Stearoyl-CoA (n-C18:0CoA) [cytosol]
   Genes: k141_38_51 or k141_66_105 or k141_90_86 or k141_93_53

24. Fatty-acid-CoA thioesterase (octadecanoate), EC 3.1.2.2
   H2O + Stearoyl-CoA (n-C18:0CoA) -> CoA + H+ + Octadecanoate (n-C18:0)  (cytosol)

25. Fatty-acid-CoA ligase (octadecenoate transport via vectoral Co-A coupling)
   ATP [cytosol] + CoA [cytosol] + H+ [periplasm] + Octadecenoate (n-C18:1) [periplasm] -> AMP [cytosol] + H+ [cytosol] + Octadecenoyl-CoA (n-C18:1CoA) [cytosol] + Diphosphate [cytosol]
   Genes: k141_38_51 or k141_66_105 or k141_90_86 or k141_93_53

26. Fatty-acid-CoA thioesterase (octadecenoate)
   H2O + Octadecenoyl-CoA (n-C18:1CoA) -> CoA + H+ + Octadecenoate (n-C18:1)  (cytosol)

27. Fatty-acid-CoA ligase (hexanoate transport via vectoral Co-A coupling)
   ATP [cytosol] + CoA [cytosol] + H+ [periplasm] + Hexanoate (n-C6:0) [periplasm] -> AMP [cytosol] + H+ [cytosol] + Hexanoyl-CoA (n-C6:0CoA) [cytosol] + Diphosphate [cytosol]
   Genes: k141_38_51 or k141_66_105 or k141_90_86 or k141_93_53

28. Fatty-acid-CoA thioesterase (hexanoate)
   H2O + Hexanoyl-CoA (n-C6:0CoA) -> CoA + H+ + Hexanoate (n-C6:0)  (cytosol)

29. Fatty-acid-CoA ligase (octanoate transport via vectoral Co-A coupling)
   ATP [cytosol] + CoA [cytosol] + H+ [periplasm] + Octanoate (n-C8:0) [periplasm] -> AMP [cytosol] + H+ [cytosol] + Octanoyl-CoA (n-C8:0CoA) [cytosol] + Diphosphate [cytosol]
   Genes: k141_38_51 or k141_66_105 or k141_90_86 or k141_93_53

30. Glucosamine-1-phosphate N-acetyltransferase, EC 2.3.1.157, 2.3.1.4
   Acetyl-CoA + D-Glucosamine 1-phosphate -> N-Acetyl-D-glucosamine 1-phosphate + CoA + H+  (cytosol)
   Genes: k141_52_93

31. UDP-N-acetylglucosamine diphosphorylase, EC 2.7.7.23
   N-Acetyl-D-glucosamine 1-phosphate + H+ + UTP -> Diphosphate + UDP-N-acetyl-D-glucosamine  (cytosol)
   Genes: k141_52_93

32. UDP-N-acetylglucosamine 1-carboxyvinyltransferase, EC 2.5.1.7
   Phosphoenolpyruvate + UDP-N-acetyl-D-glucosamine -> Phosphate + UDP-N-acetyl-3-O-(1-carboxyvinyl)-D-glucosamine  (cytosol)
   Genes: k141_69_3

33. UDP-N-acetylenolpyruvoylglucosamine reductase, EC 1.3.1.98
   H+ + NADPH + UDP-N-acetyl-3-O-(1-carboxyvinyl)-D-glucosamine -> NADP+ + UDP-N-acetylmuramate  (cytosol)
   Genes: k141_67_85

34. UDP-N-acetylmuramoyl-L-alanine synthetase, EC 6.3.2.8
   L-Alanine + ATP + UDP-N-acetylmuramate -> ADP + H+ + Phosphate + UDP-N-acetylmuramoyl-L-alanine  (cytosol)
   Genes: k141_36_41 or k141_36_44

35. UDP-N-acetylmuramoyl-L-alanyl-D-glutamate synthetase, EC 6.3.2.9
   ATP + D-Glutamate + UDP-N-acetylmuramoyl-L-alanine -> ADP + H+ + Phosphate + UDP-N-acetylmuramoyl-L-alanyl-D-glutamate  (cytosol)
   Genes: k141_36_41

36. UDP-N-acetylmuramoyl-L-alanyl-D-glutamyl-meso-2,6-diaminopimelate synthetase, EC 6.3.2.13
   Meso-2,6-Diaminoheptanedioate + ATP + UDP-N-acetylmuramoyl-L-alanyl-D-glutamate -> ADP + H+ + Phosphate + UDP-N-acetylmuramoyl-L-alanyl-D-gamma-glutamyl-meso-2,6-diaminopimelate  (cytosol)
   Genes: k141_36_39

37. UTP-glucose-1-phosphate uridylyltransferase (irreversible), EC 2.7.7.64, 2.7.7.9
   D-Glucose 1-phosphate + H+ + UTP -> Diphosphate + UDPglucose  (cytosol)
   Genes: k141_90_365

38. Glutamine-fructose-6-phosphate transaminase, EC 2.6.1.16
   D-Fructose 6-phosphate + L-Glutamine -> D-Glucosamine 6-phosphate + L-Glutamate  (cytosol)
   Genes: k141_52_66

39. Phosphoglucosamine mutase, EC 5.4.2.10
   D-Glucosamine 1-phosphate <-> D-Glucosamine 6-phosphate  (cytosol)
   Genes: k141_33_45 or k141_38_12

40. Glutamate racemase, EC 5.1.1.3
   D-Glutamate <-> L-Glutamate  (cytosol)
   Genes: k141_66_90

41. Mannose-1-phosphate guanylyltransferase (GDP), EC 2.7.7.22
   GDP + H+ + D-Mannose 1-phosphate -> GDP-D-mannose + Phosphate  (cytosol)
   Genes: k141_64_2 or k141_74_32 or k141_87_11 or k141_90_365

42. Myo-inositol 1-phosphatase, EC 3.1.3.25
   H2O + 1D-myo-Inositol 1-phosphate -> Myo-Inositol + Phosphate  (cytosol)
   Genes: k141_27_56 or k141_89_120

43. Undecaprenyl-diphosphatase
   H2O + Undecaprenyl diphosphate -> H+ + Phosphate + Undecaprenyl phosphate  (cytosol)
   Genes: k141_53_18 or k141_55_11

44. Undecaprenyl-diphosphatase (periplasm)
   H2O + Undecaprenyl diphosphate -> H+ + Phosphate + Undecaprenyl phosphate  (extracellular space)
   Genes: k141_55_11